One subsystem of EhellemSwiss (maureencarey/paradigm), a genome-scale metabolic model of an organism or community that the file does not name: 7 reactions and 5 genes.
The model file names no subsystems; reactions are grouped by the subsystem or pathway that their identifiers have in BiGG, VMH, KEGG or MetaCyc, so a group may be only a fragment of its pathway.

1. Alanyl aminopeptidase (cys-gly), EC 3.4.13.18, 3.4.11.23, 3.4.13.-, 3.4.11.1, 3.4.11.2
   Cys Gly + H2O -> L-Cysteine + Glycine  (cytosol)
   Genes: KMI_101720-t26_1-p1

2. Cysteine Desulfhydrase, EC 4.4.1.28, 4.4.1.8, 4.4.1.1
   L-Cysteine + H2O -> Hydrogen sulfide + Ammonium + Pyruvate  (cytosol)

3. Sulfate adenyltransferase, EC 2.7.7.4
   ATP + GTP + H2O + Sulfate -> Adenosine 5'-phosphosulfate + GDP + Phosphate + Diphosphate  (cytosol)
   Genes: KMI_041010-t26_1-p1 or KMI_090090-t26_1-p1

4. Adenylyl-sulfate kinase, EC 2.7.1.25
   Adenosine 5'-phosphosulfate + ATP -> ADP + H+ + 3'-Phosphoadenylyl sulfate  (cytosol)
   Genes: KMI_041010-t26_1-p1

5. Phosphoadenylyl-sulfate reductase (glutaredoxin), EC 1.8.4.8
   Glutaredoxin (reduced) + 3'-Phosphoadenylyl sulfate -> Glutaredoxin (oxidized) + 2 H+ + Adenosine 3',5'-bisphosphate + Sulfite  (cytosol)
   Genes: KMI_051420-t26_1-p1

6. 3',5'-bisphosphate nucleotidase, EC 3.1.3.7, 3.1.3.97
   H2O + Adenosine 3',5'-bisphosphate -> AMP + Phosphate  (cytosol)

7. Sulfite reductase (NADPH2), EC 1.8.1.2
   5 H+ + 3 NADPH + Sulfite -> 3 H2O + Hydrogen sulfide + 3 NADP+  (cytosol)
   Genes: KMI_050190-t26_1-p1

Genes: KMI_101720-t26_1-p1, KMI_041010-t26_1-p1, KMI_090090-t26_1-p1, KMI_051420-t26_1-p1, KMI_050190-t26_1-p1

Subsystem: Cysteine Metabolism